Pathway: Quorum sensing - Serratia sp. SCBI
KEGG pathway sers02024
Organism: Serratia sp. SCBI (Prokaryotes > Bacteria > Enterobacteria > Serratia)
Projected from a reference pathway through KEGG orthologs, so not all of it need apply to this organism.
Only part of this genome's gene assignments is listed here.
Class: Cellular Processes > Cellular community - prokaryotes

[Interactions and regulation (reference wiring, genes placed by orthology)]
- SERRSCBI_19925 [qseC] activates SERRSCBI_19930 [qseB], SERRSCBI_05710 [kdpE] and SERRSCBI_18270 [glrR] by phosphorylation.
- SERRSCBI_18270 [glrR] indirectly represses expression of SERRSCBI_06175 [fusK] and SERRSCBI_06180 [fusR].
- SERRSCBI_19930 [qseB] induces expression of SERRSCBI_14420 [flhD] and SERRSCBI_14415 [flhC].
- SERRSCBI_19930 [qseB] represses expression of SERRSCBI_06175 [fusK] and SERRSCBI_06180 [fusR].
- SERRSCBI_18280 [glrK] activates SERRSCBI_18270 [glrR] by phosphorylation.
- SERRSCBI_03870 [luxS] is linked to R-THMF (relation type not given).
- SERRSCBI_06175 [fusK] activates SERRSCBI_06180 [fusR] by phosphorylation.
- SERRSCBI_22660 [rpfF] is linked to SERRSCBI_22655 [gmr] via cis-2-Dodecenoic acid.
- SERRSCBI_21930 [crp] induces expression of SERRSCBI_21370 [zur].

[Genes]
- SERRSCBI_20240: phospholipase C [K01114; EC 3.1.4.3]
- ribA (SERRSCBI_12495): GTP cyclohydrolase II [K01497; EC 3.5.4.25]
- SERRSCBI_03930: phospho-2-dehydro-3-deoxyheptonate aldolase [K01626; EC 2.5.1.54]
- SERRSCBI_05925: phospho-2-dehydro-3-deoxyheptonate aldolase [K01626; EC 2.5.1.54]
- SERRSCBI_10325: phospho-2-dehydro-3-deoxyheptonate aldolase [K01626; EC 2.5.1.54]
- SERRSCBI_12565: anthranilate synthase component I [K01657; EC 4.1.3.27]
- SERRSCBI_12570: anthranilate synthase component II [K01658; EC 4.1.3.27]
- SERRSCBI_03365: long-chain-fatty-acid--CoA ligase [K01897; EC 6.2.1.3]
- SERRSCBI_11615: AMP-dependent synthetase and ligase [K01897; EC 6.2.1.3]
- SERRSCBI_13040: long-chain-fatty-acid--CoA ligase [K01897; EC 6.2.1.3]
- livG (SERRSCBI_01015): leucine/isoleucine/valine transporter ATP-binding subunit [K01995]
- SERRSCBI_11975: branched-chain amino acid transport system ATP-binding protein [K01995]
- SERRSCBI_15755: branched-chain amino acid transport system ATP-binding protein [K01995]
- livF (SERRSCBI_01020): leucine/isoleucine/valine transporter ATP-binding subunit [K01996]
- SERRSCBI_11980: branched-chain amino acid transport system ATP-binding protein [K01996]
- SERRSCBI_15750: branched-chain amino acid transport system ATP-binding protein [K01996]
- SERRSCBI_01005: branched-chain amino acid transport system permease protein [K01997]
- SERRSCBI_11965: branched-chain amino acid transport system permease protein [K01997]
- SERRSCBI_15765: branched-chain amino acid transport system permease protein [K01997]
- livM (SERRSCBI_01010): leucine/isoleucine/valine transporter permease subunit [K01998]
- SERRSCBI_11970: branched-chain amino acid transport system permease protein [K01998]
- SERRSCBI_15760: branched-chain amino acid transport system permease protein [K01998]
- SERRSCBI_01000: branched-chain amino acid transport system substrate-binding protein [K01999]
- SERRSCBI_11985: branched-chain amino acid transport system substrate-binding protein [K01999]
- SERRSCBI_15770: branched-chain amino acid transport system substrate-binding protein [K01999]
- SERRSCBI_02265: extracellular solute-binding protein [K02035]
- SERRSCBI_14415: transcriptional activator FlhC [K02402]
- SERRSCBI_14420: transcriptional activator FlhD [K02403]
- SERRSCBI_03480: preprotein translocase subunit SecA [K03070; EC 7.4.2.8]
- secE (SERRSCBI_01225): preprotein translocase subunit SecE [K03073]
- secG (SERRSCBI_01975): preprotein translocase subunit SecG [K03075]
- secY (SERRSCBI_21695): preprotein translocase subunit SecY [K03076]
- SERRSCBI_03885: signal recognition particle protein [K03106; EC 3.6.5.4]
- SERRSCBI_00965: signal recognition particle-docking protein FtsY [K03110]
- hfq (SERRSCBI_01695): host factor-I protein [K03666]
- SERRSCBI_03870: S-ribosylhomocysteinase [K07173; EC 4.4.1.21]
- SERRSCBI_19925: sensor protein QseC [K07645; EC 2.7.13.3]
- SERRSCBI_19930: two component transcriptional regulator [K07666]
- SERRSCBI_05710: DNA-binding transcriptional activator KdpE [K07667]
- SERRSCBI_18280: integral membrane sensor signal transduction histidine kinase [K07711; EC 2.7.13.3]
- SERRSCBI_18270: response regulator GlrR [K07715]
- rcsA (SERRSCBI_14755): colanic acid capsular biosynthesis activation protein A [K07781]
- SERRSCBI_17530: LuxR family transcriptional regulator [K07781]
- SERRSCBI_21370: zinc uptake transcriptional repressor [K09823]
- SERRSCBI_12720: oligopeptide transport system ATP-binding protein [K10823]
- SERRSCBI_21930: DNA-binding transcriptional dual regulator Crp [K10914]
- SERRSCBI_06430: autoinducer-2 (AI-2) kinase [K11216; EC 2.7.1.189]
- SERRSCBI_06435: autoinducer-2 (AI-2) modifying protein LsrG [K11530; EC 5.3.1.32]
- ribD (SERRSCBI_04685): bifunctional diaminohydroxyphosphoribosylaminopyrimidine deaminase/5-amino-6-(5-phosphoribosylamino)uracil reductase [K11752; EC 3.5.4.26, 1.1.1.193]
- SERRSCBI_22660: enoyl-CoA hydratase [K13816]
- SERRSCBI_22655: RNase II stability modulator [K14051; EC 3.1.4.52]
- SERRSCBI_11860: oligopeptide transport system substrate-binding protein [K15580]
- SERRSCBI_12265: oligopeptide transport system substrate-binding protein [K15580]
- SERRSCBI_12740: oligopeptide transport system substrate-binding protein [K15580]
- SERRSCBI_12745: oligopeptide transport system substrate-binding protein [K15580]
- oppB (SERRSCBI_12735): oligopeptide transporter permease [K15581]
- SERRSCBI_12730: oligopeptide transport system permease protein [K15582]
- oppD (SERRSCBI_12725): oligopeptide transporter ATP-binding component [K15583]
- SERRSCBI_15620: LuxR family transcriptional regulator, quorum-sensing system regulator BjaR1 [K18098]
- SERRSCBI_08715: NodT family RND efflux system outer membrane lipoprotein [K18139]
- SERRSCBI_11630: RND efflux system outer membrane lipoprotein [K18139]
- SERRSCBI_06175: hypothetical protein [K20263; EC 2.7.13.3]
- SERRSCBI_06180: hypothetical protein [K20264]
- SERRSCBI_00315: autoinducer synthesis protein [K22956; EC 2.3.1.184]
